One subsystem of AGORA2 Streptococcus mutans TCI 92, a genome-scale metabolic model of Streptococcus mutans TCI 92, version 2.01: 4 reactions and 6 genes.

1. glucosyltransferase III (LPS core synthesis), EC 2.4.1.-
   glucosyl-galactosyl-glucosyl-inner core oligosaccharide lipid A + UDPglucose => glucosyl-glucosyl-galactosyl-glucosyl-inner core oligosaccharide lipid A + H+ + UDP  (cytosol)
   Genes: K5K_RS0104690

2. Glucosyltransferase IV, reversible, EC 2.4.1.-
   phosphate + Sucrose <=> D-Fructose + D-Glucose 1-phosphate  (cytosol)
   Genes: WP_002270641.1 or K5K_RS0103980

3. 3-deoxy-manno-octulosonate cytidylyltransferase, EC 2.7.7.38
   CTP + 3-Deoxy-D-manno-2-octulosonate => CMP-3-deoxy-D-manno-octulosonate + Diphosphate  (cytosol)
   Genes: K5K_RS0108075 or WP_002279860.1

4. dTDP-4-dehydrorhamnose reductase, reversible, EC 1.1.1.133
   dTDP-4-dehydro-6-deoxy-L-mannose(2-) + H+ + NADPH <=> dTDP-L-rhamnose + NADP+  (cytosol)
   Genes: K5K_RS0103700 or K5K_RS0103700

Genes: K5K_RS0104690, WP_002270641.1, K5K_RS0103980, K5K_RS0108075, WP_002279860.1, K5K_RS0103700

Subsystem: Lipopolysaccharide biosynthesis